salu_target_model_sco (kaist-sbml/gem): Benzoate Metabolism
Organism: an organism or community that the file does not name
5 reactions and 9 genes.

1. protocatechuate 3,4-dioxygenase (PCADYOX), EC 1.13.11.3
   3,4-Dihydroxybenzoate + O2 → cis,cis-Butadiene-1,2,4-tricarboxylate + 2 H+  (cytoplasm)
   Genes: DC74_6310 and DC74_482 and DC74_483 and DC74_6309

2. 3-carboxy-cis,cis-muconate cycloisomerase (MUCCY)
   H+ + cis,cis-Butadiene-1,2,4-tricarboxylate → 4-Carboxymuconolactone  (cytoplasm)
   Genes: DC74_481

3. 4-carboxymuconolactone decarboxylase (4CMLCL)
   H+ + 4-Carboxymuconolactone → CO2 + 5-Oxo-4,5-dihydrofuran-2-acetate  (cytoplasm)
   Genes: DC74_6311 or DC74_6435

4. 3-oxoadipate enol-lactone hydrolase (OXOAEL), EC 3.1.1.24
   H2O + 5-Oxo-4,5-dihydrofuran-2-acetate → H+ + 3-Oxoadipate  (cytoplasm)
   Genes: DC74_6311 or DC74_6435

5. 3-oxoadipate CoA-transferase (3OADPCOAT), EC 2.8.3.6
   3-Oxoadipate + Succinyl-CoA → Succinate + 3-Oxoadipyl-CoA  (cytoplasm)
   Genes: DC74_484 and DC74_485

Genes: DC74_484, DC74_485, DC74_6311, DC74_6435, DC74_481, DC74_6310, DC74_482, DC74_483, DC74_6309